EMBL GEMs Turicimonas muris YL45: Aromatic Compound degradation
Organism: Turicimonas muris YL45
5 reactions.
The model file names no subsystems; reactions are grouped by the subsystem or pathway that their identifiers have in BiGG, VMH, KEGG or MetaCyc, so a group may be only a fragment of its pathway.

1. Benzylsuccinyl-CoA dehydrogenase (BZSCD)
   Flavin adenine dinucleotide reduced + E-Phenylitaconyl-CoA -> Flavin adenine dinucleotide oxidized + Benzylsuccinyl-CoA  (cytosol)

2. Benzylsuccinate CoA-transferase (BZSCT), EC 2.8.3.15
   Succinyl-CoA + Benzylsuccinate <-> Succinate + Benzylsuccinyl-CoA  (cytosol)

3. Benzylsuccinate synthase (BZSS), EC 4.1.99.11
   Fumarate + Toluene <-> Benzylsuccinate  (cytosol)

4. Phenylitaconyl-CoA hydratase (PICH), EC 4.2.1.-
   H2O + E-Phenylitaconyl-CoA <-> (Hydroxymethylphenyl)succinyl-CoA  (cytosol)

5. 2-[hydroxy(phenyl)methyl]-succinyl-CoA dehydrogenase (HMPSCD)
   Nicotinamide adenine dinucleotide + (Hydroxymethylphenyl)succinyl-CoA <-> H+ + Nicotinamide adenine dinucleotide - reduced + O-Succinylbenzoyl-CoA  (cytosol)